Methane metabolism in an organism or community that the file does not name
Subsystem of 1496.32583.PATRIC.KEGGprot.bhi (csbl/cdifficile_diet_interactions), a genome-scale metabolic model of an organism or community that the file does not name. It holds 17 reactions and 36 genes.
The model file names no subsystems; reactions are grouped by the subsystem or pathway that their identifiers have in BiGG, VMH, KEGG or MetaCyc, so a group may be only a fragment of its pathway.
Gene identifiers with a prefix, such as tfr:BR63_06570, appear to be sequence matches in KEGG and can belong to other species.

1. carbon-monoxide,water:ferredoxin oxidoreductase, EC 1.2.7.4
   CO2 + 3 H+ + Reducedferredoxin ⇌ CO + H2O + Oxidizedferredoxin  (cytosol)
   Genes: tfr:BR63_06570 or mvn:Mevan_0811 or cdf:CD630_01750 or cdf:CD630_01740 or dhy:DESAM_22496 or cdf:CD630_07160 or twi:Thewi_0374

2. Carbon Monoxide Dehydrogenase/Acetyl-Coa Synthase (Codh/Acs), EC 1.2.7.4, 1.2.99.2, 2.1.1.-
   5-Methyl-H4MPT + CoA + CO → Acetyl-CoA + H+ + H4MPT  (cytosol)
   Genes: cdf:CD630_07250 or cdf:CD630_07260

3. 5,10-methylenetetrahydromethanopterin:glycine hydroxymethyltransferase, EC 2.1.2.-, 2.1.2.1
   H4MPT + L-Serine ⇌ 5,10-Methylenetetrahydromethanopterin + H2O + Glycine  (cytosol)
   Genes: cdf:CD630_28340 or cdf:CD630_27260

4. D-Arabino-Hex-3-Ulose-6-Phosphate Isomerase, EC 5.3.1.27
   D-arabino-6-Phospho-hex-3-ulose ⇌ D-fructose-6-phosphate  (cytosol)
   Genes: ast:Asulf_00165

5. Phosphofructokinase, EC 2.7.1.11
   ATP + D-fructose-6-phosphate ⇌ ADP + H+ + D-fructose-1,6-bisphosphate  (cytosol)
   Genes: cdf:CD630_33950 or cdf:CD630_31100 or pdc:CDIF630_03359

6. Fructose-Bisphosphate Aldolase, Putative, EC 4.1.2.13
   Glycerone-phosphate + Glyceraldehyde3-phosphate ⇌ D-fructose-1,6-bisphosphate  (cytosol)
   Genes: dov:DSCO28_33870 or cdf:CD630_31350 or cdc:CD196_0388

7. Fructose-1,6-Bisphosphatase, Putative / D-Fructose-1,6-Bisphosphate 1-Phosphohydrolase, Putative / Fbpase, Putative, EC 3.1.3.11
   H2O + D-fructose-1,6-bisphosphate ⇌ Phosphate + D-fructose-6-phosphate  (cytosol)
   Genes: cdc:CD196_1051

8. 3.5.4.27-RXN
   5,10-Methenyltetrahydromethanopterin + H2O ⇌ 5-Formyl-H4MPT + H+  (cytosol)
   Genes: cbol:CGC65_05105

9. Coenzyme B:coenzyme M:methanophenazine oxidoreductase, EC 1.8.98.1
   CoM-S-S-CoB + Dihydromethanophenazine ⇌ HTP + Methanophenazine + CoM  (cytosol)
   Genes: mhaz:BHR79_08975

10. Methanol:Coenzyme M Methyltransferase, EC 2.1.1.-, 2.1.1.90
   Methanol + CoM → Methyl CoM + H2O  (cytosol)
   Genes: mmak:MMKA1_09170 or psor:RSJ16_12550

11. dimethylamine:5-hydroxybenzimidazolylcobamide Co-methyltransferase, EC 2.1.1.249
   (CH3)2NH + CoM ⇌ Methanamine + Methyl CoM  (cytosol)
   Genes: ccb:Clocel_1248 or psor:RSJ16_09065

12. Methylamine:L-glutamate N-methyltransferase, EC 2.1.1.21
   L-Glutamate + Methanamine ⇌ N-Methyl-L-glutamate + NH3  (cytosol)
   Genes: cdc:CD196_0777

13. rxn07849, EC 1.2.99.5
   Formylmethanofuran + H2O ⇌ Methanofuran + Formate  (cytosol)
   Genes: pdc:CDIF630_00293 or afg:AFULGI_00004370 or dfl:DFE_1350

14. Formate dehydrogenase (NADP+), EC 1.17.1.10, 1.2.1.43
   NADP + Formate → NADPH + CO2  (cytosol)
   Genes: psel:GM415_12865 or chy:CHY_0733

15. (2S)-Lactyl-2-Diphospho-5'-Guanosine:7,8-Didemethyl-8-Hydroxy-5-Deazariboflavin Lactylphosphotransferase, EC 2.7.8.28
   7,8-didemethyl-8-hydroxy-5-deazariboflavin + lactyl-(2)-diphospho-(5')-guanosine → 10-[(2S,3S,4R)-5-{[(1S)-1-carboxylatoethyl phosphonato]oxy}-2,3,4-trihydroxypentyl]-8-hydroxy- 2,4-dioxo-2H,3H,4H,10H-pyrimido[4,5-b]quinolin-3-ide + H+ + GMP  (cytosol)
   Genes: mete:tca_00979

16. L-glutamate:coenzyme F420-0 ligase (GDP-forming), EC 6.3.2.31
   10-[(2S,3S,4R)-5-{[(1S)-1-carboxylatoethyl phosphonato]oxy}-2,3,4-trihydroxypentyl]-8-hydroxy- 2,4-dioxo-2H,3H,4H,10H-pyrimido[4,5-b]quinolin-3-ide + L-Glutamate + GTP → Coenzyme F420-1 + Phosphate + GDP + H+  (cytosol)
   Genes: apo:Arcpr_0406 or kbs:EPA93_18905 or rxy:Rxyl_0973 or rub:GBA63_07130

17. L-glutamate:coenzyme F420-1 ligase (GDP-forming), EC 6.3.2.34
   Coenzyme F420-1 + L-Glutamate + GTP → Coenzyme F420 + Phosphate + GDP + H+  (cytosol)
   Genes: apo:Arcpr_0406 or kbs:EPA93_18905 or rxy:Rxyl_0973 or rub:GBA63_07130

Genes: tfr:BR63_06570, mvn:Mevan_0811, cdf:CD630_01750, cdf:CD630_01740, dhy:DESAM_22496, cdf:CD630_07160, twi:Thewi_0374, ast:Asulf_00165, cbol:CGC65_05105, mhaz:BHR79_08975, pdc:CDIF630_00293, afg:AFULGI_00004370, dfl:DFE_1350, cdf:CD630_33950, cdf:CD630_31100, pdc:CDIF630_03359, apo:Arcpr_0406, kbs:EPA93_18905, rxy:Rxyl_0973, rub:GBA63_07130, cdf:CD630_28340, cdf:CD630_27260, psel:GM415_12865, chy:CHY_0733, dov:DSCO28_33870, cdf:CD630_31350, cdc:CD196_0388, cdf:CD630_07250, cdf:CD630_07260, mmak:MMKA1_09170, psor:RSJ16_12550, ccb:Clocel_1248, psor:RSJ16_09065, cdc:CD196_0777, cdc:CD196_1051, mete:tca_00979